One subsystem of A_muciniphila_BAA835 (cumbof/muODE), a genome-scale metabolic model of an organism or community that the file does not name: 7 reactions and 3 genes.

- 2-Oxoglutarate + L-Aspartate <-> Oxaloacetate + L-Glutamate in the cytosol. L-Aspartate:2-oxoglutarate aminotransferase (EC 2.6.1.1, 2.6.1.57, 2.6.1.27), encoded by NC_010655_1_1592 or NC_010655_1_1781 or NC_010655_1_2148.
- 2-Oxoglutarate + L-Phenylalanine <-> L-Glutamate + Phenylpyruvate in the cytosol. L-Phenylalanine:2-oxoglutarate aminotransferase (EC 2.6.1.1, 2.6.1.57, 2.6.1.27), encoded by NC_010655_1_1592 or NC_010655_1_1781 or NC_010655_1_2148.
- 2-Oxoglutarate + L-Tyrosine <-> L-Glutamate + p-hydroxyphenylpyruvate in the cytosol. L-Tyrosine:2-oxoglutarate aminotransferase (EC 2.6.1.1, 2.6.1.57, 2.6.1.27), encoded by NC_010655_1_1592 or NC_010655_1_1781 or NC_010655_1_2148.
- 2-Oxoglutarate + L-Cysteine <-> L-Glutamate + Mercaptopyruvate in the cytosol. L-Cysteine:2-oxoglutarate aminotransferase (EC 2.6.1.1, 2.6.1.57, 2.6.1.27), encoded by NC_010655_1_1592 or NC_010655_1_1781 or NC_010655_1_2148.
- 2-Oxoglutarate + L-Cysteate <-> L-Glutamate + 3-Sulfopyruvate in the cytosol. L-Cysteate:2-oxoglutarate aminotransferase (EC 2.6.1.1, 2.6.1.57, 2.6.1.27), encoded by NC_010655_1_1592 or NC_010655_1_1781 or NC_010655_1_2148.
- 2-Oxoglutarate + 3-Sulfinoalanine <-> L-Glutamate + 3-Sulfinopyruvate in the cytosol. 3-Sulfino-L-alanine:2-oxoglutarate aminotransferase (EC 2.6.1.1, 2.6.1.57, 2.6.1.27), encoded by NC_010655_1_1592 or NC_010655_1_1781 or NC_010655_1_2148.
- 2-Oxoglutarate + (2S,4R)-2-amino-4-hydroxypentanedioate <-> L-Glutamate + (2R)-2-hydroxy-4-oxopentanedioate in the cytosol. L-erythro-4-Hydroxyglutamate:2-oxoglutarate aminotransferase (EC 2.6.1.1, 2.6.1.57, 2.6.1.27), encoded by NC_010655_1_1592 or NC_010655_1_1781 or NC_010655_1_2148.

Subsystem: L-aspartate degradation I